Valine, leucine and isoleucine degradation in an organism or community that the file does not name
Subsystem of lane121s003960_shovill (franciscozorrilla/soil_auxo), a genome-scale metabolic model of an organism or community that the file does not name. It holds 9 reactions and 9 genes.
The model file names no subsystems; reactions are grouped by the subsystem or pathway that their identifiers have in BiGG, VMH, KEGG or MetaCyc, so a group may be only a fragment of its pathway.

1. 2 Methylprop 2 enoyl CoA  2 Methylbut 2 enoyl CoA, EC 4.2.1.17
   Trans-2-Methylbut-2-enoyl-CoA + H2O => (S)-3-Hydroxy-2-methylbutyryl-CoA  (cytosol)
   Genes: contig00022_32 or contig00039_20
   Rhea 31119, 31120; KEGG R04204; MetaNetX MNXR97894

2. 3 hydroxyacyl CoA dehydrogenase  2 Methylacetoacetyl CoA, EC 1.1.1.178, 1.1.1.35
   (S)-3-Hydroxy-2-methylbutyryl-CoA + NAD+ <=> 2-Methyl-3-acetoacetyl-CoA + H+ + NADH  (cytosol)
   Genes: contig00030_52
   Rhea 13281, 13282; KEGG R04203; MetaNetX MNXR100550

3. 2-Methylacetyl-CoA thiolase, EC 2.3.1.16, 2.3.1.9
   2-Methyl-3-acetoacetyl-CoA + CoA => Acetyl-CoA + Propanoyl-CoA  (cytosol)
   Genes: contig00030_53
   Rhea 30719, 30720; KEGG R00927; MetaNetX MNXR95195

4. Methylcrotonoyl-CoA carboxylase, EC 6.4.1.4
   3-Methylbut-2-enoyl-CoA + ATP + Bicarbonate => 3-Methylglutaconyl-CoA + ADP + H+ + Phosphate  (cytosol)
   Genes: contig00039_23
   KEGG R04138; MetaNetX MNXR101411

5. Methylglutaconyl-CoA hydratase, EC 4.2.1.18
   3-Methylglutaconyl-CoA + H2O <=> Hydroxymethylglutaryl CoA  (cytosol)
   MetaNetX MNXR101513

6. 2-oxoisovalerate dehydrogenase (acylating; 4-methyl-2-oxopentaoate), EC 1.2.1.25
   4-Methyl-2-oxopentanoate + CoA + NAD+ <=> CO2 + Isovaleryl-CoA + NADH  (cytosol)
   Genes: contig00004_90 and contig00004_91 and contig00004_92 and contig00004_93
   Rhea 25177, 25178; KEGG R01651; MetaNetX MNXR102172

7. 2-oxoisovalerate dehydrogenase (acylating; 3-methyl-2-oxobutanoate), EC 1.2.1.25
   3-Methyl-2-oxobutanoate + CoA + NAD+ => CO2 + Isobutyryl-CoA + NADH  (cytosol)
   Genes: contig00004_90 and contig00004_91 and contig00004_92 and contig00004_93
   Rhea 13997, 13998; KEGG R01210; MetaNetX MNXR102173

8. R02661
   FAD + Isobutyryl-CoA <=> 2-Methylprop-2-enoyl-CoA + FADH2  (cytosol)

9. 2-oxoisovalerate dehydrogenase (acylating; 3-methyl-2-oxopentanoate), EC 1.2.1.25
   (S)-3-Methyl-2-oxopentanoate + CoA + NAD+ => 2-Methylbutanoyl-CoA + CO2 + NADH  (cytosol)
   Genes: contig00004_90 and contig00004_91 and contig00004_92 and contig00004_93
   Rhea 30907, 30908; MetaNetX MNXR102174

Genes: contig00022_32, contig00039_20, contig00030_52, contig00030_53, contig00039_23, contig00004_90, contig00004_91, contig00004_92, contig00004_93